Starch and sucrose metabolism in Bacteroides vulgatus ERR1203951
Subsystem of AGORA2 Bacteroides vulgatus ERR1203951, a genome-scale metabolic model of Bacteroides vulgatus ERR1203951, version 2.01. It holds 19 reactions and 15 genes.

reaction | equation | compartment | EC | gene rule | PMID
Alpha-Amylase, Extracellular (Glygn2 -> Glygn4), periplasmatic | glycogen, structure 2 (glycogenin-1,6-{7[1,4-Glc], 4[1,4-Glc]}) + 8 H2O => 8 D-glucose + glycogen, structure 4 (glycogenin-1,6-{2[1,4-Glc], [1,4-Glc]}) | periplasm | - | - | -
Oligo-1, 6-Glucosidase (Glygn4 -> Glygn5), Extracellular, periplasmatic | glycogen, structure 4 (glycogenin-1,6-{2[1,4-Glc], [1,4-Glc]}) + H2O => D-glucose + glycogen, structure 5 (glycogenin-2[1,4-Glc]) | periplasm | - | - | -
Glucoamylase, Extracellular (Glygn5 -> Malt), periplasmatic | glycogen, structure 5 (glycogenin-2[1,4-Glc]) + H2O => Tyr-194 of apo-glycogenin protein (primer for glycogen synthesis) + Maltose | periplasm | - | - | -
Amylopectin hydrolysis, periplasmatic | Amylopectin, 900 repeat units + 299 H2O => 300 maltotriose | periplasm | - | - | -
amylose hydrolysis by alpha-1,4-amylase, periplasmatic | amylose (n=300 repeat units, alpha-1,4-glc) + 199 H2O => 100 D-glucose + 100 Maltose | periplasm | - | - | -
1,4-beta-D-Glucan glucohydrolase | cellobiose + H2O => 2 D-glucose | cytosol | 3.2.1.21 | ERR1203951.contigs.RAST.CDS.885 or ERR1203951.contigs.RAST.CDS.3613 or ERR1203951.contigs.RAST.CDS.3612 | -
beta-glucosidase (methyl-alpha-D-glucoside) | H2O + alpha-Methyl-D-glucoside <=> D-glucose + methanol | cytosol | 3.2.1.21 | ERR1203951.contigs.RAST.CDS.3612 or ERR1203951.contigs.RAST.CDS.3613 or ERR1203951.contigs.RAST.CDS.885 | -
beta-glucosidase | H2O + beta-Methylglucoside <=> D-glucose + methanol | cytosol | 3.2.1.21 | ERR1203951.contigs.RAST.CDS.3612 or ERR1203951.contigs.RAST.CDS.885 or ERR1203951.contigs.RAST.CDS.3613 | -
Maltodextrin glucosidase (dextrin) | Dextrin + 5 H2O => 6 D-glucose | cytosol | 3.2.1.20 | - | -
glycogen phosphorylase | Glycogen + phosphate => D-Glucose 1-phosphate | cytosol | - | ERR1203951.contigs.RAST.CDS.4219 or ERR1203951.contigs.RAST.CDS.208 or ERR1203951.contigs.RAST.CDS.4218 | -
Maltodextrin Glucosidase (Maltotriose) | H2O + maltotriose => D-glucose + Maltose | cytosol | 3.2.1.20 | - | -
Amylomaltase (maltotriose) | Maltose + maltotriose => D-glucose + Maltotetraose | cytosol | 2.4.1.25 | ERR1203951.contigs.RAST.CDS.4778 | -
Amylomaltase (maltotetraose) | Maltose + Maltotetraose => D-glucose + maltopentaose | cytosol | 2.4.1.25 | ERR1203951.contigs.RAST.CDS.4778 | -
Amylomaltase (maltopentaose) | Maltose + maltopentaose => D-glucose + Maltohexaose | cytosol | 2.4.1.25 | ERR1203951.contigs.RAST.CDS.4778 | -
Amylomaltase (maltohexaose) | Maltose + Maltohexaose => D-glucose + maltoheptaose | cytosol | 2.4.1.25 | ERR1203951.contigs.RAST.CDS.4778 | -
Alpha-Glucosidase | H2O + Maltose => 2 D-glucose | cytosol | 3.2.1.20 | ERR1203951.contigs.RAST.CDS.1221 or ERR1203951.contigs.RAST.CDS.240 or ERR1203951.contigs.RAST.CDS.3604 or ERR1203951.contigs.RAST.CDS.2656 or ERR1203951.contigs.RAST.CDS.1882 | -
maltose O-acetyltransferase | Acetyl-CoA + Maltose <=> Acetyl-maltose + CoA | cytosol | 2.3.1.79 | ERR1203951.contigs.RAST.CDS.4242 or ERR1203951.contigs.RAST.CDS.3176 | -
alpha,alpha-trehalose-phosphate synthase (UDP-forming) | D-Glucose 6-phosphate + UDPglucose => H+ + alpha,alpha-Trehalose 6-phosphate + UDP | cytosol | 2.4.1.15 | ERR1203951.contigs.RAST.CDS.3160 | -
trehalose-phosphatase | H2O + alpha,alpha-Trehalose 6-phosphate => phosphate + Trehalose | cytosol | 3.1.3.12 | ERR1203951.contigs.RAST.CDS.3160 | -

Genes: ERR1203951.contigs.RAST.CDS.4778, ERR1203951.contigs.RAST.CDS.885, ERR1203951.contigs.RAST.CDS.3613, ERR1203951.contigs.RAST.CDS.3612, ERR1203951.contigs.RAST.CDS.4219, ERR1203951.contigs.RAST.CDS.208, ERR1203951.contigs.RAST.CDS.4218, ERR1203951.contigs.RAST.CDS.1221, ERR1203951.contigs.RAST.CDS.240, ERR1203951.contigs.RAST.CDS.3604, ERR1203951.contigs.RAST.CDS.2656, ERR1203951.contigs.RAST.CDS.1882, ERR1203951.contigs.RAST.CDS.4242, ERR1203951.contigs.RAST.CDS.3176, ERR1203951.contigs.RAST.CDS.3160